De Novo Triacylglycerol Biosynthesis TG(20:5(5Z,8Z,11Z,14Z,17Z)/22:2(13Z,16Z)/24:0) (SMP0092237, PW093258)

Organism: Rattus norvegicus
Category: Metabolic

Description:
A triglyceride (TG, triacylglycerol, TAG, or triacylglyceride) is an ester derived from glycerol and three fatty acids. Triglycerides are the main constituents of body fat in humans and other animals, as well as vegetable fat. They are also present in the blood to enable the bidirectional transference of adipose fat and blood glucose from the liver, and are a major component of human skin oils (Wikipedia). De novo biosynthesis of triglycerides is also known as the phosphatidic acid pathway, and it is mainly associated with the liver and adipose tissue. All membrane-localized enzymes are coloured dark green in the image. First, dihydroxyacetone phosphate (or glycerone phosphate) from glycolysis is used by the cytosolic enzyme glycerol-3-phosphate dehydrogenase [NAD(+)] to synthesize sn-glycerol 3-phosphate. Second, the mitochondrial outer membrane enzyme glycerol-3-phosphate acyltransferase esterifies an acyl-group to the sn-1 position of sn-glycerol 3-phosphate to form 1-acyl-sn-glycerol 3-phosphate (lysophosphatidic acid or LPA). The next three steps are localized to the endoplasmic reticulum membrane. The enzyme 1-acyl-sn-glycerol-3-phosphate acyltransferase converts LPA into phosphatidic acid (1,2-diacyl-sn-glycerol 3-phosphate) by esterifying an acyl-group to the sn-2 position of the glycerol backbone. Next, magnesium-dependent phosphatidate phosphatase catalyzes the conversion of phosphatidic acid into diacylglycerol. Last, the enzyme diacylglycerol O-acyltransferase synthesizes triacylglycerol from diacylglycerol and a fatty acyl-CoA.

Reactions:
1. NADH + Dihydroxyacetone phosphate + Hydrogen Ion => NAD + Glycerol 3-phosphate; catalysed by Glycerol-3-phosphate dehydrogenase [NAD(+)], cytoplasmic (Gpd1l)
2. Eicosapentaenoyl-CoA + Glycerol 3-phosphate => Coenzyme A + LPA(20:5(5Z,8Z,11Z,14Z,17Z)/0:0); catalysed by Glycerol-3-phosphate acyltransferase 2, mitochondrial (Gpat2)
3. Transport: LPA(20:5(5Z,8Z,11Z,14Z,17Z)/0:0) [Mitochondrial Outer Membrane] => LPA(20:5(5Z,8Z,11Z,14Z,17Z)/0:0) [Endoplasmic Reticulum Membrane]
4. Docosadienoyl-CoA + LPA(20:5(5Z,8Z,11Z,14Z,17Z)/0:0) => Coenzyme A + PA(20:5(5Z,8Z,11Z,14Z,17Z)/22:2(13Z,16Z)); catalysed by 1-acylglycerol-3-phosphate O-acyltransferase 1
5. Water + PA(20:5(5Z,8Z,11Z,14Z,17Z)/22:2(13Z,16Z)) => DG(20:5(5Z,8Z,11Z,14Z,17Z)/22:2(13Z,16Z)/0:0) + Phosphate; catalysed by Lipin 2
6. Tetracosanoyl-CoA + DG(20:5(5Z,8Z,11Z,14Z,17Z)/22:2(13Z,16Z)/0:0) => TG(20:5(5Z,8Z,11Z,14Z,17Z)/22:2(13Z,16Z)/24:0) + Coenzyme A; catalysed by Diacylglycerol O-acyltransferase (Dgat1)

Linked pathways:
Glycolysis via Dihydroxyacetone phosphate

Proteins:
Glycerol-3-phosphate dehydrogenase [NAD(+)] (Gpd1l, D3ZAP9); Glycerol-3-phosphate acyltransferase 2, mitochondrial (Gpat2, D3ZI76); 1-acylglycerol-3-phosphate O-acyltransferase 1; Lipin 2; Diacylglycerol O-acyltransferase 1 (Dgat1, Q9ERM3)

Metabolites:
Coenzyme A; DG(20:5(5Z,8Z,11Z,14Z,17Z)/22:2(13Z,16Z)/0:0); Dihydroxyacetone phosphate; Docosadienoyl-CoA; Eicosapentaenoyl-CoA; Glycerol 3-phosphate; Hydrogen Ion; LPA(20:5(5Z,8Z,11Z,14Z,17Z)/0:0); NAD; NADH; PA(20:5(5Z,8Z,11Z,14Z,17Z)/22:2(13Z,16Z)); Phosphate; TG(20:5(5Z,8Z,11Z,14Z,17Z)/22:2(13Z,16Z)/24:0); Tetracosanoyl-CoA; Water